# Purine metabolism - Corynebacterium diphtheriae CDCE 8392
KEGG pathway cdd00230
Organism: Corynebacterium diphtheriae CDCE 8392 (Prokaryotes > Bacteria > Actinomycetota > Corynebacterium)
Genes are placed on KEGG's reference pathway by orthology. The organism may not use every step.
Class: Metabolism > Nucleotide metabolism

De novo purine biosynthesis, PRPP + glutamine => IMP (module M00048, complete in this genome):
1) 5-Phospho-alpha-D-ribose 1-diphosphate + L-Glutamine => 5-Phosphoribosylamine. 5-Phosphoribosylamine + Diphosphate + L-Glutamate <=> L-Glutamine + 5-Phospho-alpha-D-ribose 1-diphosphate + H2O (R01072, EC 2.4.2.14). Catalysed by amidophosphoribosyltransferase: purF (CDCE8392_1807).
2) 5-Phosphoribosylamine => 5'-Phosphoribosylglycinamide. ATP + 5-Phosphoribosylamine + Glycine <=> ADP + Orthophosphate + 5'-Phosphoribosylglycinamide (R04144, EC 6.3.4.13). Catalysed by phosphoribosylamine---glycine ligase: purD (CDCE8392_1822).
3) 5'-Phosphoribosylglycinamide => 5'-Phosphoribosyl-N-formylglycinamide. 10-Formyltetrahydrofolate + 5'-Phosphoribosylglycinamide <=> Tetrahydrofolate + 5'-Phosphoribosyl-N-formylglycinamide (R04325, EC 2.1.2.2). Catalysed by phosphoribosylglycinamide formyltransferase 1: purN (CDCE8392_0750). Alternatively: Formate + ATP + 5'-Phosphoribosylglycinamide <=> ADP + Orthophosphate + 5'-Phosphoribosyl-N-formylglycinamide (R06974, EC 6.3.1.21). Catalysed by phosphoribosylglycinamide formyltransferase 2: purT (CDCE8392_1934).
4) 5'-Phosphoribosyl-N-formylglycinamide => 2-(Formamido)-N1-(5'-phosphoribosyl)acetamidine. ATP + 5'-Phosphoribosyl-N-formylglycinamide + L-Glutamine + H2O <=> ADP + Orthophosphate + 2-(Formamido)-N1-(5'-phosphoribosyl)acetamidine + L-Glutamate (R04463, EC 6.3.5.3). Catalysed by phosphoribosylformylglycinamidine synthase: purL (CDCE8392_2029).
5) 2-(Formamido)-N1-(5'-phosphoribosyl)acetamidine => Aminoimidazole ribotide. ATP + 2-(Formamido)-N1-(5'-phosphoribosyl)acetamidine <=> ADP + Orthophosphate + Aminoimidazole ribotide (R04208, EC 6.3.3.1). Catalysed by phosphoribosylformylglycinamidine cyclo-ligase: purM (CDCE8392_1806).
6) Aminoimidazole ribotide => 5-Carboxyamino-1-(5-phospho-D-ribosyl)imidazole. ATP + Aminoimidazole ribotide + HCO3- <=> ADP + Orthophosphate + 5-Carboxyamino-1-(5-phospho-D-ribosyl)imidazole (R07404, EC 6.3.4.18). Catalysed by 5-(carboxyamino)imidazole ribonucleotide synthase: purK (CDCE8392_0611).
7) 5-Carboxyamino-1-(5-phospho-D-ribosyl)imidazole <=> 1-(5-Phospho-D-ribosyl)-5-amino-4-imidazolecarboxylate (R07405, EC 5.4.99.18). Catalysed by 5-(carboxyamino)imidazole ribonucleotide mutase: purE (CDCE8392_0612).
8) 1-(5-Phospho-D-ribosyl)-5-amino-4-imidazolecarboxylate <=> 1-(5'-Phosphoribosyl)-5-amino-4-(N-succinocarboxamide)-imidazole. ATP + 1-(5-Phospho-D-ribosyl)-5-amino-4-imidazolecarboxylate + L-Aspartate <=> ADP + Orthophosphate + 1-(5'-Phosphoribosyl)-5-amino-4-(N-succinocarboxamide)-imidazole (R04591, EC 6.3.2.6). Catalysed by phosphoribosylaminoimidazole-succinocarboxamide synthase: purC (CDCE8392_1817).
9) 1-(5'-Phosphoribosyl)-5-amino-4-(N-succinocarboxamide)-imidazole <=> 1-(5'-Phosphoribosyl)-5-amino-4-imidazolecarboxamide. 1-(5'-Phosphoribosyl)-5-amino-4-(N-succinocarboxamide)-imidazole <=> Fumarate + 1-(5'-Phosphoribosyl)-5-amino-4-imidazolecarboxamide (R04559, EC 4.3.2.2). Catalysed by adenylosuccinate lyase: purB (CDCE8392_1818).
10) 1-(5'-Phosphoribosyl)-5-amino-4-imidazolecarboxamide => 1-(5'-Phosphoribosyl)-5-formamido-4-imidazolecarboxamide. 10-Formyltetrahydrofolate + 1-(5'-Phosphoribosyl)-5-amino-4-imidazolecarboxamide <=> Tetrahydrofolate + 1-(5'-Phosphoribosyl)-5-formamido-4-imidazolecarboxamide (R04560, EC 2.1.2.3). Catalysed by phosphoribosylaminoimidazolecarboxamide formyltransferase / IMP cyclohydrolase: purH (CDCE8392_0751).
11) 1-(5'-Phosphoribosyl)-5-formamido-4-imidazolecarboxamide <=> IMP. IMP + H2O <=> 1-(5'-Phosphoribosyl)-5-formamido-4-imidazolecarboxamide (R01127, EC 3.5.4.10). Catalysed by phosphoribosylaminoimidazolecarboxamide formyltransferase / IMP cyclohydrolase: purH.

Guanine ribonucleotide biosynthesis, IMP => GDP,GTP (module M00050, complete in this genome):
1) IMP => Xanthosine 5'-phosphate. IMP + NAD+ + H2O <=> Xanthosine 5'-phosphate + NADH + H+ (R01130, EC 1.1.1.205). Catalysed by IMP dehydrogenase: guaB (CDCE8392_0525), CDCE8392_0526.
2) Xanthosine 5'-phosphate => GMP. ATP + Xanthosine 5'-phosphate + Ammonia <=> AMP + Diphosphate + GMP (R01230, EC 6.3.5.2). Catalysed by GMP synthase (glutamine-hydrolysing): guaA (CDCE8392_0539), CDCE8392_1189. Alternatively: ATP + Xanthosine 5'-phosphate + L-Glutamine + H2O <=> AMP + Diphosphate + GMP + L-Glutamate (R01231, EC 6.3.5.2). Catalysed by GMP synthase (glutamine-hydrolysing): guaA, CDCE8392_1189.
3) GMP <=> GDP. ATP + GMP <=> ADP + GDP (R00332, EC 2.7.4.8). Catalysed by guanylate kinase: gmk (CDCE8392_1231).
4) GDP <=> GTP. ATP + GDP <=> ADP + GTP (R00330, EC 2.7.4.6). Catalysed by nucleoside-diphosphate kinase: ndk (CDCE8392_1678).

Adenine ribonucleotide biosynthesis, IMP => ADP,ATP (module M00049, complete in this genome):
1) IMP => N6-(1,2-Dicarboxyethyl)-AMP. GTP + IMP + L-Aspartate <=> GDP + Orthophosphate + N6-(1,2-Dicarboxyethyl)-AMP (R01135, EC 6.3.4.4). Catalysed by adenylosuccinate synthase: purA (CDCE8392_1941).
2) N6-(1,2-Dicarboxyethyl)-AMP => AMP. N6-(1,2-Dicarboxyethyl)-AMP <=> Fumarate + AMP (R01083, EC 4.3.2.2). Catalysed by adenylosuccinate lyase: purB.
3) AMP <=> ADP. ATP + AMP <=> 2 ADP (R00127, EC 2.7.4.3). Catalysed by adenylate kinase: adk (CDCE8392_0486).
4) ADP <=> ATP. ATP + NDP <=> ADP + Nucleoside triphosphate (R00331, EC 2.7.4.6). Catalysed by nucleoside-diphosphate kinase: ndk.

Deoxyribonucleotide biosynthesis, ADP/GDP/CDP/UDP => dATP/dGTP/dCTP/dUTP (module M00053, complete in this genome):
1) ADP => dADP. dADP + Thioredoxin disulfide + H2O <=> Thioredoxin + ADP (R02017, EC 1.17.4.1). Catalysed by ribonucleoside-diphosphate reductase alpha chain: nrdE (CDCE8392_1740); ribonucleoside-diphosphate reductase beta chain: nrdF1 (CDCE8392_1737), nrdF2 (CDCE8392_1812).
2) dADP <=> dATP. ATP + dADP <=> ADP + dATP (R01137, EC 2.7.4.6). Catalysed by nucleoside-diphosphate kinase: ndk.
3) New starting compound: GDP => dGDP. dGDP + Thioredoxin disulfide + H2O <=> GDP + Thioredoxin (R02019, EC 1.17.4.1). Catalysed by ribonucleoside-diphosphate reductase alpha chain: nrdE; ribonucleoside-diphosphate reductase beta chain: nrdF1, nrdF2.
4) dGDP <=> dGTP. ATP + dGDP <=> ADP + dGTP (R01857, EC 2.7.4.6). Catalysed by nucleoside-diphosphate kinase: ndk.
5) New starting compound: CDP => dCDP. dCDP + Thioredoxin disulfide + H2O <=> Thioredoxin + CDP (R02024, EC 1.17.4.1). Catalysed by ribonucleoside-diphosphate reductase alpha chain: nrdE; ribonucleoside-diphosphate reductase beta chain: nrdF1, nrdF2.
6) dCDP => dCTP. ATP + dCDP <=> ADP + dCTP (R02326, EC 2.7.4.6). Catalysed by nucleoside-diphosphate kinase: ndk.
7) New starting compound: UDP => dUDP. dUDP + Thioredoxin disulfide + H2O <=> Thioredoxin + UDP (R02018, EC 1.17.4.1). Catalysed by ribonucleoside-diphosphate reductase alpha chain: nrdE; ribonucleoside-diphosphate reductase beta chain: nrdF1, nrdF2.
8) dUDP => dUTP. ATP + dUDP <=> ADP + dUTP (R02331, EC 2.7.4.6). Catalysed by nucleoside-diphosphate kinase: ndk.

Adenine ribonucleotide degradation, AMP => Urate (module M00958, partly present):
1) AMP => IMP. Reaction R00181. No gene is listed for this step.
2) IMP => Inosine. IMP + H2O <=> Inosine + Orthophosphate (R01126, EC 3.1.3.5). Catalysed by 5'-nucleotidase: CDCE8392_1589.
3) From the substrate of step 1: AMP => Adenosine. AMP + H2O <=> Adenosine + Orthophosphate (R00183, EC 3.1.3.5). Catalysed by 5'-nucleotidase: CDCE8392_1589.
4) Adenosine => Inosine. Adenosine + H2O <=> Inosine + Ammonia (R01560, EC 3.5.4.4). Catalysed by adenosine deaminase: CDCE8392_0586; purine-nucleoside/S-methyl-5'-thioadenosine phosphorylase / adenosine deaminase: CDCE8392_1501.
5) Inosine <=> Hypoxanthine. Inosine + Orthophosphate <=> Hypoxanthine + alpha-D-Ribose 1-phosphate (R01863, EC 2.4.2.1). Catalysed by purine-nucleoside phosphorylase: deoD (CDCE8392_0226); purine-nucleoside/S-methyl-5'-thioadenosine phosphorylase / adenosine deaminase: CDCE8392_1501.
6) Hypoxanthine => Xanthine. Reaction R01768 or R01769. No gene is listed for this step.
7) Xanthine => Urate. Reaction R02103 or R02107. No gene is listed for this step.

Guanine ribonucleotide degradation, GMP => Urate (module M00959, partly present):
1) GMP => Guanosine. GMP + H2O <=> Guanosine + Orthophosphate (R01227, EC 3.1.3.5). Catalysed by 5'-nucleotidase: CDCE8392_1589.
2) Guanosine <=> Guanine. Guanosine + Orthophosphate <=> Guanine + alpha-D-Ribose 1-phosphate (R02147, EC 2.4.2.1). Catalysed by purine-nucleoside phosphorylase: deoD; purine-nucleoside/S-methyl-5'-thioadenosine phosphorylase / adenosine deaminase: CDCE8392_1501.
3) Guanine => Xanthine. Reaction R01676. No gene is listed for this step.
4) Xanthine => Urate. Reaction R02103 or R02107. No gene is listed for this step.

Further reactions:
- D-Ribose 5-phosphate => 5-Phospho-alpha-D-ribose 1-diphosphate. ATP + D-Ribose 5-phosphate <=> AMP + 5-Phospho-alpha-D-ribose 1-diphosphate (R01049, EC 2.7.6.1). Catalysed by ribose-phosphate pyrophosphokinase: prsA (CDCE8392_0810).
- 1-(5'-Phosphoribosyl)-5-amino-4-imidazolecarboxamide <=> 5-Amino-4-imidazolecarboxyamide. 1-(5'-Phosphoribosyl)-5-amino-4-imidazolecarboxamide + Diphosphate <=> 5-Amino-4-imidazolecarboxyamide + 5-Phospho-alpha-D-ribose 1-diphosphate (R04378, EC 2.4.2.7). Catalysed by adenine phosphoribosyltransferase: apt (CDCE8392_1268).
- Hypoxanthine => IMP. IMP + Diphosphate <=> Hypoxanthine + 5-Phospho-alpha-D-ribose 1-diphosphate (R01132, EC 2.4.2.8). Catalysed by hypoxanthine phosphoribosyltransferase: hpt (CDCE8392_1886).
- Adenine <=> Deoxyadenosine. Deoxyadenosine + Orthophosphate <=> Adenine + 2-Deoxy-D-ribose 1-phosphate (R02557, EC 2.4.2.1). Catalysed by purine-nucleoside phosphorylase: deoD.
- dAMP <=> dADP. ATP + dAMP <=> ADP + dADP (R01547, EC 2.7.4.3). Catalysed by adenylate kinase: adk.
- dAMP <=> Deoxyadenosine. dAMP + H2O <=> Deoxyadenosine + Orthophosphate (R02088, EC 3.1.3.5). Catalysed by 5'-nucleotidase: CDCE8392_1589.
- Deoxyadenosine => Deoxyinosine. Deoxyadenosine + H2O <=> Deoxyinosine + Ammonia (R02556, EC 3.5.4.4). Catalysed by adenosine deaminase: CDCE8392_0586.
- Deoxyinosine <=> Hypoxanthine. Deoxyinosine + Orthophosphate <=> Hypoxanthine + 2-Deoxy-D-ribose 1-phosphate (R02748, EC 2.4.2.1). Catalysed by purine-nucleoside phosphorylase: deoD.
- AMP <=> Adenine. AMP + Diphosphate <=> Adenine + 5-Phospho-alpha-D-ribose 1-diphosphate (R00190, EC 2.4.2.7). Catalysed by adenine phosphoribosyltransferase: apt.
- Inosine => Hypoxanthine. Inosine + H2O <=> Hypoxanthine + D-Ribose (R01770, EC 3.2.2.1, 3.2.2.2). Catalysed by purine nucleosidase: CDCE8392_2228; inosine/uridine nucleosidase: iunH (CDCE8392_1651).
- Adenosine => Adenine. Adenosine + H2O <=> Adenine + D-Ribose (R01245, EC 3.2.2.1). Catalysed by purine nucleosidase: CDCE8392_2228.
- Adenosine <=> Adenine. Adenosine + Orthophosphate <=> Adenine + alpha-D-Ribose 1-phosphate (R01561, EC 2.4.2.1). Catalysed by purine-nucleoside phosphorylase: deoD; purine-nucleoside/S-methyl-5'-thioadenosine phosphorylase / adenosine deaminase: CDCE8392_1501.
- Xanthine => Xanthosine 5'-phosphate. Xanthosine 5'-phosphate + Diphosphate <=> Xanthine + 5-Phospho-alpha-D-ribose 1-diphosphate (R02142, EC 2.4.2.8). Catalysed by hypoxanthine phosphoribosyltransferase: hpt.
- Xanthosine 5'-phosphate => Xanthosine. Xanthosine 5'-phosphate + H2O <=> Xanthosine + Orthophosphate (R02719, EC 3.1.3.5). Catalysed by 5'-nucleotidase: CDCE8392_1589.
- Xanthosine => Xanthine. Xanthosine + H2O <=> Xanthine + D-Ribose (R02143, EC 3.2.2.1). Catalysed by purine nucleosidase: CDCE8392_2228.
- Xanthosine <=> Xanthine. Xanthosine + Orthophosphate <=> Xanthine + alpha-D-Ribose 1-phosphate (R02297, EC 2.4.2.1). Catalysed by purine-nucleoside phosphorylase: deoD.
- ADP => P1,P4-Bis(5'-adenosyl)tetraphosphate. ADP + ATP <=> Orthophosphate + P1,P4-Bis(5'-adenosyl)tetraphosphate (R00126, EC 2.7.7.53). Catalysed by ATP adenylyltransferase: CDCE8392_1304.
- ATP => 3',5'-Cyclic AMP. ATP <=> 3',5'-Cyclic AMP + Diphosphate (R00089, EC 4.6.1.1). Catalysed by adenylate cyclase: cya (CDCE8392_0288).
- ATP => dATP. ATP + Formate <=> dATP + CO2 + H2O (R11634, EC 1.1.98.6). Catalysed by ribonucleoside-triphosphate reductase (formate): CDCE8392_0415.
- Guanosine => Guanine. Guanosine + H2O <=> Guanine + D-Ribose (R01677, EC 3.2.2.1). Catalysed by purine nucleosidase: CDCE8392_2228.
- Guanine => GMP. GMP + Diphosphate <=> Guanine + 5-Phospho-alpha-D-ribose 1-diphosphate (R01229, EC 2.4.2.8). Catalysed by hypoxanthine phosphoribosyltransferase: hpt.
- dGTP => dGMP. dGTP + H2O <=> dGMP + Diphosphate (R01855, EC 3.6.1.-). Catalysed by XTP/dITP diphosphohydrolase: CDCE8392_1722.
- dGMP <=> Deoxyguanosine. dGMP + H2O <=> Deoxyguanosine + Orthophosphate (R01968, EC 3.1.3.5). Catalysed by 5'-nucleotidase: CDCE8392_1589.
- dGMP <=> dGDP. ATP + dGMP <=> ADP + dGDP (R02090, EC 2.7.4.8). Catalysed by guanylate kinase: gmk.
- N6-Succino-2-amino-2'-deoxyadenylate => dZMP. N6-Succino-2-amino-2'-deoxyadenylate <=> dZMP + Fumarate (R12851, EC 4.3.2.2). Catalysed by adenylosuccinate lyase: purB.
- dZMP => dZDP. dZMP + ATP <=> dZDP + ADP (R12852, EC 2.7.4.8). Catalysed by guanylate kinase: gmk.
- dZDP => dZTP. dZDP + ATP <=> dZTP + ADP (R12853, EC 2.7.4.6). Catalysed by nucleoside-diphosphate kinase: ndk.
- Deoxyguanosine <=> Guanine. Deoxyguanosine + Orthophosphate <=> Guanine + 2-Deoxy-D-ribose 1-phosphate (R01969, EC 2.4.2.1). Catalysed by purine-nucleoside phosphorylase: deoD.
- dGTP => Deoxyguanosine. dGTP + H2O <=> Deoxyguanosine + Triphosphate (R01856, EC 3.1.5.1). Catalysed by dGTPase: dgt (CDCE8392_1599).
- GTP => Guanosine 3'-diphosphate 5'-triphosphate. ATP + GTP <=> AMP + Guanosine 3'-diphosphate 5'-triphosphate (R00429, EC 2.7.6.5). Catalysed by GTP diphosphokinase / guanosine-3',5'-bis(diphosphate) 3'-diphosphatase: rel (CDCE8392_1267).
- Guanosine 3'-diphosphate 5'-triphosphate <=> Guanosine 3',5'-bis(diphosphate). Guanosine 3'-diphosphate 5'-triphosphate + H2O <=> Guanosine 3',5'-bis(diphosphate) + Orthophosphate (R03409, EC 3.6.1.11, 3.6.1.40). Catalysed by exopolyphosphatase / guanosine-5'-triphosphate,3'-diphosphate pyrophosphatase: CDCE8392_0343, ppx2 (CDCE8392_0827).
- Guanosine 3',5'-bis(diphosphate) <=> GDP. Guanosine 3',5'-bis(diphosphate) + H2O <=> GDP + Diphosphate (R00336, EC 3.1.7.2). Catalysed by GTP diphosphokinase / guanosine-3',5'-bis(diphosphate) 3'-diphosphatase: rel.
- GTP => 3',5'-Cyclic GMP. GTP <=> 3',5'-Cyclic GMP + Diphosphate (R00434, EC 4.6.1.1). Catalysed by adenylate cyclase: cya.
- GTP => dGTP. GTP + Formate <=> dGTP + CO2 + H2O (R11633, EC 1.1.98.6). Catalysed by ribonucleoside-triphosphate reductase (formate): CDCE8392_0415.
- IDP <=> ITP. ATP + IDP <=> ADP + ITP (R00722, EC 2.7.4.6). Catalysed by nucleoside-diphosphate kinase: ndk.
- ITP => IMP. ITP + H2O <=> IMP + Diphosphate (R00720, EC 3.6.1.66). Catalysed by XTP/dITP diphosphohydrolase: CDCE8392_1722.
- alpha-D-Ribose 1-phosphate <=> D-Ribose 5-phosphate (R01057, EC 5.4.2.2). Catalysed by phosphoglucomutase: pgm (CDCE8392_1755).
- XTP => Xanthosine 5'-phosphate. XTP + H2O <=> Xanthosine 5'-phosphate + Diphosphate (R02720, EC 3.6.1.66). Catalysed by XTP/dITP diphosphohydrolase: CDCE8392_1722.
- dIDP <=> dITP. ATP + dIDP <=> ADP + dITP (R03530, EC 2.7.4.6). Catalysed by nucleoside-diphosphate kinase: ndk.
- dITP => 2'-Deoxyinosine 5'-phosphate. dITP + H2O <=> 2'-Deoxyinosine 5'-phosphate + Diphosphate (R03531, EC 3.6.1.66). Catalysed by XTP/dITP diphosphohydrolase: CDCE8392_1722.
- Adenylyl sulfate => P1,P4-Bis(5'-adenosyl)tetraphosphate. Adenylyl sulfate + ATP <=> Sulfate + P1,P4-Bis(5'-adenosyl)tetraphosphate (R01618, EC 2.7.7.53). Catalysed by ATP adenylyltransferase: CDCE8392_1304.

Modules complete in this genome:
- De novo purine biosynthesis, PRPP + glutamine => IMP (M00048)
- Adenine ribonucleotide biosynthesis, IMP => ADP,ATP (M00049)
- Guanine ribonucleotide biosynthesis, IMP => GDP,GTP (M00050)
- Deoxyribonucleotide biosynthesis, ADP/GDP/CDP/UDP => dATP/dGTP/dCTP/dUTP (M00053)
- PRPP biosynthesis, ribose-5P => PRPP (M00005)
